One subsystem of Merdicola_sp001915925_corn_gapFilled_adapted (ParkinsonLab/Chicken_microbiome), a genome-scale metabolic model of an organism or community that the file does not name: 3 reactions and 3 genes.

reaction | equation | compartment | EC | gene rule | PMID
Acetyl-CoA carbon-dioxide ligase | Acetyl-CoA + carboxybiotin → Malonyl-CoA + BIOT | cytosol | 2.1.3.15 | k141_378_4405_3047 and k141_900_5_622 | -
biotin-carboxyl-carrier-protein:carbon-dioxide ligase (ADP-forming) | ATP + H2CO3 + Holo-[carboxylase] → Phosphate + H+ + ADP + Carboxybiotin-carboxyl-carrier protein | cytosol | 6.3.4.14 | k141_378_4381_3044 | -
Acetyl-CoA:carbon-dioxide ligase (ADP-forming) | Acetyl-CoA + Carboxybiotin-carboxyl-carrier protein → Malonyl-CoA + Holo-[carboxylase] | cytosol | 2.1.3.15 | k141_378_4405_3047 and k141_900_5_622 | -

Genes: k141_378_4405_3047, k141_900_5_622, k141_378_4381_3044

Subsystem: biotin-carboxyl carrier protein assembly